Homo sapiens (matthiaskoenig/sbmlutils): Urea cycle/amino group metabolism
Organism: Homo sapiens
4 reactions and 4 genes.

1. Arginase, EC 3.5.3.1
   L-Arginine + H2O → Ornithine + Urea  (cytosol)
   Genes: Arg1_AT1

2. Ornithine Decarboxylase, EC 4.1.1.17
   H+ + Ornithine → CO2 + Putrescine  (cytosol)
   Genes: Odc1_AT1

3. Spermidine synthase, EC 2.5.1.16
   S-Adenosylmethioninamine + Putrescine → 5-Methylthioadenosine + H+ + Spermidine  (cytosol)
   Genes: Srm_AT1

4. Spermine synthase, EC 2.5.1.16, 2.5.1.22
   S-Adenosylmethioninamine + Spermidine → 5-Methylthioadenosine + H+ + Spermine C10H30N4  (cytosol)
   Genes: Sms_AT1

Genes: Arg1_AT1, Odc1_AT1, Srm_AT1, Sms_AT1